# Cardiolipin Biosynthesis CL(i-12:0/i-17:0/a-15:0/a-15:0)[rac] (PW473701)

Organism: Homo sapiens
Category: Metabolic

## Summary
Cardiolipin (CL) is an important component of the inner mitochondrial membrane where it constitutes about 20% of the total lipid composition. It is essential for the optimal function of numerous enzymes that are involved in mitochondrial energy metabolism (Wikipedia). Cardiolipin biosynthesis occurs mainly in the mitochondria, but there also exists an alternative synthesis route for CDP-diacylglycerol that takes place in the endoplasmic reticulum. This second route may supplement this pathway. All membrane-localized enzymes are coloured dark green in the image. First, dihydroxyacetone phosphate (or glycerone phosphate) from glycolysis is used by the cytosolic enzyme glycerol-3-phosphate dehydrogenase [NAD(+)] to synthesize sn-glycerol 3-phosphate. Second, the mitochondrial outer membrane enzyme glycerol-3-phosphate acyltransferase esterifies an acyl-group to the sn-1 position of sn-glycerol 3-phosphate to form 1-acyl-sn-glycerol 3-phosphate (lysophosphatidic acid or LPA). Third, the enzyme 1-acyl-sn-glycerol-3-phosphate acyltransferase converts LPA into phosphatidic acid (PA or 1,2-diacyl-sn-glycerol 3-phosphate) by esterifying an acyl-group to the sn-2 position of the glycerol backbone. PA is then transferred to the inner mitochondrial membrane to continue cardiolipin synthesis. Fourth, magnesium-dependent phosphatidate cytidylyltransferase catalyzes the conversion of PA into CDP-diacylglycerol. Fifth, CDP-diacylglycerol--glycerol-3-phosphate 3-phosphatidyltransferase synthesizes phosphatidylglycerophosphate (PGP). Sixth, phosphatidylglycerophosphatase and protein-tyrosine phosphatase dephosphorylates PGP to form phosphatidylglycerol (PG). Last, cardiolipin synthase catalyzes the synthesis of cardiolipin by transferring a phosphatidyl group from a second CDP-diacylglycerol to PG. It requires a divalent metal cation cofactor.

## Reactions among these elements
1. Dihydroxyacetone phosphate + NADH => Glycerol 3-phosphate + NAD; catalyst: Glycerol-3-phosphate dehydrogenase [NAD(+)], cytoplasmic (GPD1)
2. Isododecanoyl-CoA + Glycerol 3-phosphate => Coenzyme A + LysoPA(i-12:0/0:0); catalyst: Glycerol-3-phosphate acyltransferase (GPAM)
3. LysoPA(i-12:0/0:0) + Isoheptadecanoyl-CoA => PA(i-12:0/i-17:0) + Coenzyme A; catalyst: 1-Acyl-sn-glycerol-3-phosphate acyltransferase epsilon (AGPAT5)
4. Cytidine triphosphate + PA(i-12:0/i-17:0) => Pyrophosphate + CDP-DG(i-12:0/i-17:0); catalyst: Phosphatidate cytidylyltransferase 2 (CDS2)
5. CDP-DG(i-12:0/i-17:0) + Glycerol 3-phosphate => PGP(i-12:0/i-17:0) + Cytidine monophosphate; catalyst: CDP-diacylglycerol--glycerol-3-phosphate 3-phosphatidyltransferase, mitochondrial (PGS1)

## Proteins
Glycerol-3-phosphate dehydrogenase [NAD(+)], cytoplasmic (GPD1, P21695); 1-Acyl-sn-glycerol-3-phosphate acyltransferase epsilon (AGPAT5, Q9NUQ2); Phosphatidate cytidylyltransferase 2 (CDS2, O95674); CDP-diacylglycerol--glycerol-3-phosphate 3-phosphatidyltransferase, mitochondrial (PGS1, Q32NB8); Phosphatidylglycerophosphatase and protein-tyrosine phosphatase 1 (PTPMT1, Q8WUK0); Cardiolipin synthase (CRLS1, Q9UJA2); Glycerol-3-phosphate acyltransferase

## Genes in the diagram
GPAM

## Metabolites
CDP-DG(a-15:0/a-15:0); CDP-DG(i-12:0/i-17:0); Coenzyme A; Cytidine monophosphate; Cytidine triphosphate; Dihydroxyacetone phosphate; Glycerol 3-phosphate; Hydrogen Ion; Isododecanoyl-CoA; Isoheptadecanoyl-CoA; LysoPA(i-12:0/0:0); NAD; NADH; PA(i-12:0/i-17:0); PG(16:0/16:0); PGP(i-12:0/i-17:0); Phosphate; Pyrophosphate; Water

## References
PMID 16678169, PMID 21173190, PMID 22409430, PMID 16460752